One subsystem of gapfilled (petemeng/metagenomics-best-practices), a genome-scale metabolic model of an organism or community that the file does not name: 3 reactions and 3 genes.
The model file names no subsystems; reactions are grouped by the subsystem or pathway that their identifiers have in BiGG, VMH, KEGG or MetaCyc, so a group may be only a fragment of its pathway.

- Cellobiose + H2O => 2 D-Glucose in the extracellular space. Beta glucosidase  cellobiose (EC 3.2.1.21, 3.2.1.74), encoded by SGB_016__k141_2287_18.
- Alpha L Arabinan + 3 H2O => 3 L-Arabinose in the extracellular space. Alpha N arabinofuranosidase, encoded by SGB_016__k141_53060_12.
- Dextrin + 2 H2O => 2 D-Glucose in the cytosol. Maltodextrin glucosidase  dextrin, encoded by SGB_016__k141_2323_35.

Genes: SGB_016__k141_2287_18, SGB_016__k141_53060_12, SGB_016__k141_2323_35

Subsystem: Carbohydrates and related molecules